Exchange/demand reaction in Enterococcus faecalis B5035
Subsystem of AGORA2 Enterococcus faecalis B5035, a genome-scale metabolic model of Enterococcus faecalis B5035, version 2.01. It holds 180 reactions and 126 genes.

1. Demand for ATP, Cytosolic (DM_atp_c_)
   ATP + Water → ADP + proton + hydrogenphosphate  (cytosol)

2. DNA replication (dreplication)
   → DNA replication  (cytosol)
   Genes: UE3_RS14820 and UE3_RS10740 and UE3_RS10800 and (UE3_RS19220 or UE3_RS05260 or UE3_RS20920 or UE3_RS05510 or UE3_RS05350 or UE3_RS05300 or UE3_RS04235) and (UE3_RS09480 or UE3_RS13560 or UE3_RS07480) and UE3_RS11265 and UE3_RS04200 and UE3_RS06745 and UE3_RS11110 and UE3_RS16200 and UE3_RS06740 and UE3_RS04220 and UE3_RS16110 and UE3_RS10660 and UE3_RS18285 and UE3_RS11105 and UE3_RS04225 and UE3_RS10745 and unknown gene and UE3_RS18150 and unknown gene and UE3_RS04205 and UE3_RS08270

3. Protein biosynthesis (pbiosynthesis)
   → Protein biosynthesis  (cytosol)
   Genes: UE3_RS14675 and UE3_RS17995 and UE3_RS11485 and UE3_RS04910 and UE3_RS05025 and UE3_RS18240 and UE3_RS04195 and UE3_RS05075 and UE3_RS04980 and UE3_RS04395 and UE3_RS04945 and (UE3_RS11695 or UE3_RS06305) and UE3_RS04955 and UE3_RS07640 and UE3_RS18750 and UE3_RS05065 and UE3_RS15910 and UE3_RS04950 and UE3_RS12435 and UE3_RS05055 and UE3_RS05035 and UE3_RS05015 and (UE3_RS18625 or UE3_RS05005 or UE3_RS06085) and (UE3_RS04645 or UE3_RS03980) and UE3_RS07110 and unknown gene and UE3_RS05000 and UE3_RS07895 and UE3_RS14805 and UE3_RS14600 and UE3_RS04935 and UE3_RS12775 and UE3_RS04965 and UE3_RS14635 and UE3_RS04250 and UE3_RS04960 and UE3_RS16940 and UE3_RS04940 and UE3_RS14630 and UE3_RS05030 and UE3_RS08065 and UE3_RS15905 and UE3_RS04990 and UE3_RS06760 and (UE3_RS16560 or UE3_RS06100 or UE3_RS15970 or UE3_RS18630) and UE3_RS18275 and UE3_RS04240 and UE3_RS04975 and UE3_RS05020 and UE3_RS18755 and UE3_RS08690 and UE3_RS05060 and UE3_RS04905 and UE3_RS05010 and UE3_RS04230 and UE3_RS05210 and UE3_RS08695 and UE3_RS14475 and UE3_RS06755 and UE3_RS07710 and UE3_RS15900 and UE3_RS04995 and UE3_RS04985 and UE3_RS12770 and (UE3_RS14040 or UE3_RS15735) and UE3_RS07905 and (UE3_RS06090 or UE3_RS05870 or UE3_RS08290) and UE3_RS14935 and UE3_RS04970 and UE3_RS08965 and UE3_RS05235 and UE3_RS06765 and UE3_RS04405 and UE3_RS18020 and UE3_RS07635 and UE3_RS09980 and UE3_RS16570

4. RNA transcription (rtranscription)
   → RNA transcription  (cytosol)
   Genes: unknown gene and UE3_RS09430 and UE3_RS09075 and UE3_RS12440 and UE3_RS04190 and unknown gene and UE3_RS09070 and UE3_RS18785 and UE3_RS05070 and UE3_RS10835 and UE3_RS18780 and UE3_RS10665 and UE3_RS18155

Boundary reactions, cytosol, leaves the system: 2-(Hydroxymethyl)phenol; 4-Hydroxy-benzyl alcohol; 5-deoxyribose; 5-Methylthio-D-ribose; glycolaldehyde; Hydroquinone; Sodium; teichuronic acid (GlcA + GalNac, 45 repeating unit).

Boundary reactions, cytosol, both ways: 4,5-dihydroxy-2,3-pentanedione; Produced biomass; Peptidoglycan polymer (n-1 subunits).

Boundary reactions, extracellular space, both ways: 1,5-Diaminopentane; 2-Oxobutanoate; L-dopa; 4-Aminobenzoate; 4-Amino-5-hydroxymethyl-2-methylpyrimidine; 5-Fluorouracil; 5-Methyltetrahydrofolate; 7-Aminoclonazepam; Acetate; Acetaldehyde; N-acetyl-D-glucosamine; (R)-Acetoin; Adenine; Adenosine; Adenosylcobalamin; L-alanine; L-alanyl-L-aspartate; L-alanyl-L-glutamine; L-alanyl-L-glutamate; L-alanylglycine; L-alanyl-L-histidine; L-alanyl-L-leucine; L-alanyl-L-threonine; Allantoin; 7-Amino Nitrozepam; L-arabinose; Arbutin; L-arginine; Arsenobetaine; L-asparagine; L-aspartate; Biotin; calcium(2+); Cob(I)alamin; Cob(II)alamin; Cadmium; cellobiose; L-cysteinylglycine; Chloramphenicol; Choline; Choline sulfate; Citrate; Chloride; Carbon dioxide; Co2+; L-Carnitine; cytosine; crotonobetaine; Cu2+; L-cysteine; Clonazepam; Gemcitabine; 2,2-Difluorodeoxyuridine; Dopamine; 2-deoxy-D-ribose; Ethanolamine; Ethanol; 5-Fluorocytosine; Fe2+; Fe3+; Ferrichrome; Folate; Formate; D-Fructose; D-Galactose; galactitol; D-Glucosamine; gamma-butyrobetaine; D-glucose; D-gluconate; L-glutamine; L-glutamate; Glycine; Glycyl-L-asparagine; Glycyl-L-aspartate; glycine betaine; Glycerol; Gly-Cys; Glycyl-L-glutamine; Glycyl-L-glutamate; Glycylleucine; Glycyl-L-methionine; Glycylphenylalanine; Glycylproline; Glycyl-L-tyrosine; Guanine; proton; Water; Hydrogen sulfide; Hg2+; L-histidine; Hypoxanthine; L-isoleucine; potassium; Kestose (2 fru, 1 glc inulin-type fructo-oligosaccharide); Kestopentaose (4 fru, 1 glc inulin-type fructo-oligosaccharide); Kestotetraose (3 fru, 1 glc inulin-type fructo-oligosaccharide); L-lactate; Lactulose; Lactose; L-leucine; L-lysine; L-malate; Maltose; Maltohexaose; maltotriose; D-Mannose; D-Methionine; L-methionine; L-methionyl-L-alanine; L-methionine-R-sulfoxide; L-Methionine Sulfoxide; magnesium; Mn2+; D-Mannitol; Menaquinone 7; Menaquinone 8; Sodium; Nicotinate; Nitrosochloramphenicol; Ammonium; NMN; Nitrite; Nitrate; Nitrazepam, Benzalin, Neozepam; O2; Ornithine; Lead; L-phenylalanine; Protoheme; hydrogenphosphate; (R)-Pantothenate; Diphosphate; L-proline; Putrescine; Pyridoxamine; Pyridoxal; Pyridoxine; Pyruvate; Ubiquinone-8; R406; R788 (Fostamatinib); D-ribose; Riboflavin; Salicin; D-glucitol; L-serine; sulfate; Spermidine; Succinate.

Boundary reactions, extracellular space, both ways: Sucrose; 5,6,7,8-Tetrahydrofolate; Thiamin; L-threonine; trimethylamine; Trimethylamine N-oxide; Trehalose; L-tryptophan; Tyramine; L-tyrosine; uracil; Urea; L-valine; Xanthine; Zinc.